Purine metabolism in Odoribacter splanchnicus
Subsystem of 28118.6 (emmamglass/PATHGENN), a genome-scale metabolic model of Odoribacter splanchnicus. It holds 69 reactions and 81 genes.
The model file names no subsystems; reactions are grouped by the subsystem or pathway that their identifiers have in BiGG, VMH, KEGG or MetaCyc, so a group may be only a fragment of its pathway.
The model names genes by KEGG entries, such as osp:Odosp_2093. These are probably homologs, not this organism's own genes.

- Guanine + PRPP → GMP + PPi + H+ in the cytosol. Diphosphate 5-Phospho-Alpha-D-Ribosyltransferase (EC 2.4.2.22, 2.4.2.7, 2.4.2.8), encoded by osp:Odosp_2093 or lor:AYI71_05235.
- H2O + GMP ⇌ Phosphate + Guanosine in the cytosol. 5'-AMP nucleotidase (EC 3.1.3.5), encoded by osp:Odosp_3380 or ibu:IB211_02952c or osp:Odosp_1235.
- ATP + H+ + GMP ⇌ ADP + GDP in the cytosol. Guanylate Kinase (EC 2.7.4.8), encoded by osp:Odosp_2556.
- ATP → cAMP + PPi + H+ in the cytosol. Adenylate Cyclase, Nucleus (EC 4.6.1.1), encoded by rbm:TEF_07415 or lvn:BWR22_08240 or let:O77CONTIG1_02215 or arp:NIES39_E02730 or sok:D0B54_20820 or osp:Odosp_3053 or oac:Oscil6304_5106 or lfs:HFV01_24045 or rrs:RoseRS_2694 or bof:FQV39_14950 or dti:Desti_4098 or sulr:B649_05835 or dpr:Despr_0723 or oxy:HCG48_15465 or lbo:LBWT_16550 or mtt:Ftrac_1305 or mmic:RN08_1798 or ter:Tery_3412 or rga:RGR602_CH00817.
- H2O + cAMP → AMP + H+ in the cytosol. Adenosine 3',5'-Phosphate 5'-Nucleotidohydrolase, Nucleus (EC 3.1.4.17, 3.1.4.53), encoded by eio:H9L01_08020 or lgu:LG3211_1955 or hap:HAPS_2116 or mcun:NCTC10297_00058.
- GTP → cGMP + PPi + H+ in the cytosol. Guanylate Cyclase, Nucleus (EC 4.6.1.1, 4.6.1.2), encoded by rbm:TEF_07415 or lvn:BWR22_08240 or let:O77CONTIG1_02215 or arp:NIES39_E02730 or sok:D0B54_20820 or osp:Odosp_3053 or oac:Oscil6304_5106 or lfs:HFV01_24045 or rrs:RoseRS_2694 or bof:FQV39_14950 or dti:Desti_4098 or sulr:B649_05835 or dpr:Despr_0723 or oxy:HCG48_15465 or lbo:LBWT_16550 or mtt:Ftrac_1305 or mmic:RN08_1798 or ter:Tery_3412 or rga:RGR602_CH00817.
- dITP + H2O → dIMP + PPi + 2 H+ in the cytosol. 2'-Deoxyinosine-5'-triphosphate pyrophosphohydrolase (EC 3.6.1.-, 3.6.1.19), encoded by osp:Odosp_2520 or shg:Sph21_3546.
- XTP + H2O → PPi + 2 H+ + XMP in the cytosol. XTP pyrophosphohydrolase (EC 3.6.1.-, 3.6.1.19, 3.6.1.66), encoded by osp:Odosp_2520 or shg:Sph21_3546.
- H2O + NAD + IMP ⇌ NADH + H+ + XMP in the cytosol. IMP dehydrogenase (EC 1.1.1.205), encoded by osp:Odosp_0653 or mjh:JH146_0021.
- ATP + NH3 + XMP → PPi + AMP + 3 H+ + GMP in the cytosol. Gmp Synthetase (EC 6.3.4.1, 6.3.5.2), encoded by osp:Odosp_0601.
- H2O + ATP + L-Glutamine + XMP → PPi + AMP + L-Glutamate + 3 H+ + GMP in the cytosol. GMP synthase (EC 6.3.5.2), encoded by osp:Odosp_0601.
- H2O + XMP → Phosphate + Xanthosine in the cytosol. Xanthosine 5'-Phosphate Phosphohydrolase (EC 3.1.3.5), encoded by osp:Odosp_3380 or ibu:IB211_02952c or osp:Odosp_1235.
- H2O + GTP → PPi + 2 H+ + GMP in the cytosol. GTP diphosphohydrolase (diphosphate-forming) (EC 3.6.1.19, 3.6.1.8), encoded by osp:Odosp_2520 or shg:Sph21_3546.
- H2O + ITP → PPi + 2 H+ + IMP in the cytosol. Inosine 5'-triphosphate pyrophosphohydrolase (EC 3.6.1.-, 3.6.1.19, 3.6.1.8), encoded by osp:Odosp_2520 or shg:Sph21_3546.
- GTP + L-Aspartate + IMP → Adenylosuccinate + Phosphate + GDP + 2 H+ in the cytosol. ADENYLOSUCCINATE-SYNTHASE-RXN (EC 6.3.4.4), encoded by osp:Odosp_2145.
- Adenylosuccinate ⇌ AMP + Fumarate in the cytosol. 6-N-(1,2-dicarboxyethyl)AMP AMP-lyase (EC 4.3.2.2), encoded by osp:Odosp_0915.
- SAICAR ⇌ Fumarate + AICAR in the cytosol. 6-N-(1,2-Dicarboxyethyl)Amp Amp-Lyase (EC 4.3.2.2), encoded by osp:Odosp_0915.
- 10-Formyltetrahydrofolate + AICAR ⇌ FAICAR + Tetrahydrofolate in the cytosol. 10-Formyltetrahydrofolate:5'-phosphoribosyl-5-amino-4- (EC 2.1.2.3), encoded by osp:Odosp_0727.
- 10-Formyltetrahydrofolate + GAR ⇌ H+ + Tetrahydrofolate + N-Formyl-GAR in the cytosol. Phosphoribosylglycinamide Formyltransferase (EC 2.1.2.2), encoded by osp:Odosp_2972.
- N-Formyl-GAR + H2O + ATP + L-Glutamine → ADP + Phosphate + L-Glutamate + H+ + 5'-Phosphoribosylformylglycinamidine in the cytosol. Phosphoribosylformylglycinamidine Synthase (EC 6.3.5.3), encoded by osp:Odosp_0565.
- 5'-Phosphoribosylformylglycinamidine + ATP ⇌ AIR + ADP + Phosphate + H+ in the cytosol. Phosphoribosylformylglycinamidine Cyclo-Ligase (EC 6.3.3.1), encoded by osp:Odosp_3215.
- FAICAR → H2O + IMP in the cytosol. IMP 1,2-hydrolase (decyclizing) (EC 2.1.2.3, 3.5.4.10), encoded by osp:Odosp_0727.
- H2O + IMP ⇌ Phosphate + Inosine in the cytosol. 5'-AMP nucleotidase (EC 3.1.3.5, 3.1.3.99), encoded by osp:Odosp_3380 or ibu:IB211_02952c or osp:Odosp_1235.
- H2O + L-Glutamine + PRPP → 5-Phosphoribosylamine + PPi + L-Glutamate + H+ in the cytosol. Glutamine Ribosylpyrophosphate 5-Phosphate Amidotransferase (EC 2.4.2.14), encoded by osp:Odosp_3079 or osp:Odosp_1210.
- ATP + Glycine + 5-Phosphoribosylamine → ADP + Phosphate + H+ + GAR in the cytosol. Phosphoribosylglycinamide Synthetase (EC 6.3.4.13), encoded by osp:Odosp_2180.
- H2O + AMP ⇌ alpha-D-Ribose 5-phosphate + Adenine in the cytosol. Amp Phosphoribohydrolase (EC 3.2.2.4), encoded by osp:Odosp_3564.
- Adenine + PRPP → AMP + PPi + H+ in the cytosol. ADENPRIBOSYLTRAN-RXN (EC 2.4.2.7, 2.4.2.8), encoded by osp:Odosp_2093 or lor:AYI71_05235.
- H2O + H+ + Adenine ⇌ NH3 + HYXN in the cytosol. Adenine aminohydrolase (EC 3.5.4.2), encoded by osp:Odosp_2731 or pgq:FK545_12720.
- HYXN + PRPP → IMP + PPi + H+ in the cytosol. Hypoxanthine Phosphoribosyltransferase (EC 2.4.2.8), encoded by osp:Odosp_2093 or lor:AYI71_05235.
- HYXN + Ribose 1-phosphate → Inosine + Phosphate in the cytosol. Inosine:Phosphate Alpha-D-Ribosyltransferase (EC 2.4.2.1, 2.4.2.15), encoded by osp:Odosp_3101.
- HYXN + deoxyribose-1-phosphate → Deoxyinosine + Phosphate in the cytosol. Deoxyinosine:orthophosphate ribosyltransferase (EC 2.4.2.1, 2.4.2.4), encoded by osp:Odosp_3101.
- Phosphate + Adenosine ⇌ Adenine + Ribose 1-phosphate in the cytosol. Purine Nucleoside Phosphorylase (EC 2.4.2.1), encoded by osp:Odosp_3101.
- Adenine + deoxyribose-1-phosphate → Deoxyadenosine + Phosphate in the cytosol. Deoxyadenosine:orthophosphate ribosyltransferase (EC 2.4.2.1), encoded by osp:Odosp_3101.
- XAN + Ribose 1-phosphate → Xanthosine + Phosphate in the cytosol. Xanthosine:Orthophosphate Ribosyltransferase (EC 2.4.2.-, 2.4.2.1), encoded by osp:Odosp_3101.
- Guanine + Ribose 1-phosphate → Phosphate + Guanosine in the cytosol. Purine Nucleoside Phosphorylase (EC 2.4.2.1, 2.4.2.15), encoded by osp:Odosp_3101.
- APS + ATP ⇌ 3-phosphoadenylylsulfate + ADP + H+ in the cytosol. Adenylylsulfate Kinase (EC 2.7.1.25), encoded by osp:Odosp_0563 or alus:STSP2_00020 or nja:NSJP_1464 or rhz:RHPLAN_51790 or rpx:Rpdx1_0803 or rpe:RPE_1761.
- H2O + ATP → ADP + Phosphate + H+ in the cytosol. 3.6.4.9-RXN (EC 3.6.1.15, 3.6.1.3, 3.6.1.5), encoded by mhyd:GTQ55_15770 or osp:Odosp_3440 or mru:mru_0206 or cbae:COR50_00485 or osp:Odosp_3369 or anx:ACH33_10165.
- GDP + trdrd ⇌ H2O + dGDP + trdox in the cytosol. 2'-Deoxyguanosine 5'-diphosphate:oxidized-thioredoxin (EC 1.17.4.1), encoded by osp:Odosp_2391 or amt:Amet_4520.
- ATP + H+ + dGMP ⇌ ADP + dGDP in the cytosol. Dgmp Phosphotransferase (EC 2.7.4.12, 2.7.4.8), encoded by osp:Odosp_2556.
- Phosphoenolpyruvate + H+ + dGDP ⇌ Pyruvate + dGTP in the cytosol. dATP:pyruvate O2-phosphotransferase (EC 2.7.1.40), encoded by osp:Odosp_1799.
- GDP + Phosphoenolpyruvate + H+ ⇌ Pyruvate + GTP in the cytosol. GTP:pyruvate 2-O-phosphotransferase (EC 2.7.1.40), encoded by osp:Odosp_1799.
- Phosphoenolpyruvate + H+ + dADP ⇌ Pyruvate + dATP in the cytosol. dATP:pyruvate 2-O-phosphotransferase (EC 2.7.1.40), encoded by osp:Odosp_1799.
- H2O + dGTP ⇌ Deoxyguanosine + H+ + Triphosphate in the cytosol. dGTP triphosphohydrolase (EC 3.1.5.1), encoded by osp:Odosp_1381.
- H2O + dGTP → dGMP + PPi + 2 H+ in the cytosol. 2'-Deoxyguanosine 5'-triphosphate diphosphohydrolase (EC 3.6.1.-, 3.6.1.19), encoded by osp:Odosp_2520 or shg:Sph21_3546.
- H2O + dGMP → Phosphate + Deoxyguanosine in the cytosol. 2'-Deoxyguanosine 5'-monophosphate phosphohydrolase (EC 3.1.3.5), encoded by osp:Odosp_3380 or ibu:IB211_02952c or osp:Odosp_1235.
- ADP + trdrd ⇌ H2O + dADP + trdox in the cytosol. 2'-Deoxyadenosine 5'-diphosphate:oxidized-thioredoxin (EC 1.17.4.1), encoded by osp:Odosp_2391 or amt:Amet_4520.
- dAMP + ATP + H+ ⇌ ADP + dADP in the cytosol. Atp:Damp Phosphotransferase (EC 2.7.4.11, 2.7.4.3), encoded by osp:Odosp_0881.
- 2',3'-Cyclic GMP + H2O ⇌ Gp + H+ in the cytosol. 2',3'-Cyclic GMP 3'-nucleotidohydrolase (EC 3.1.4.16), encoded by osp:Odosp_3296 or ibu:IB211_02952c.
- H2O + Gp → Guanosine + Phosphate in the cytosol. 3'-nucleotidase (GMP) (EC 3.1.3.6), encoded by osp:Odosp_3296 or ibu:IB211_02952c.
- 2',3'-Cyclic AMP + H2O ⇌ 3'-AMP + H+ in the cytosol. 2',3'-Cyclic AMP 3'-nucleotidohydrolase (EC 3.1.4.16), encoded by osp:Odosp_3296 or ibu:IB211_02952c.
- H2O + 3'-AMP → Adenosine + Phosphate in the cytosol. 3'-Adenosine monophosphate phosphohydrolase (EC 3.1.3.6), encoded by osp:Odosp_3296 or ibu:IB211_02952c.
- 5'-Phosphoribosyl-4-carboxy-5-aminoimidazole + ATP + L-Aspartate → SAICAR + ADP + Phosphate + 2 H+ in the cytosol. Phosphoribosylaminoimidazole-Succinocarboxamide Synthetase (EC 6.3.2.6), encoded by osp:Odosp_0240.
- PPi + APS → Sulfate + ATP in the cytosol. Sulfate Adenylyltransferase (EC 2.7.7.4), encoded by alus:STSP2_00020 or arm:ART_2278 or nja:NSJP_1464 or rhz:RHPLAN_51790 or rpx:Rpdx1_0803 or fes:HER31_01770 or rpe:RPE_1761 or osp:Odosp_0561 or osp:Odosp_0562.
- ATP + GTP ⇌ AMP + 2 H+ + Guanosine 5'-triphosphate,3'-diphosphate in the cytosol. Gtp Diphosphokinase (EC 2.7.6.5), encoded by osp:Odosp_0861 or osp:Odosp_2147.
- Guanosine 5'-triphosphate,3'-diphosphate + H2O → Guanosine 3',5'-bis(diphosphate) + Phosphate + H+ in the cytosol. Guanosine-5'-Triphosphate,3'-Diphosphate Pyrophosphatase (EC 3.6.1.11, 3.6.1.40), encoded by tid:Thein_0147 or osp:Odosp_1777.
- H2O + Guanosine 3',5'-bis(diphosphate) → PPi + GDP in the cytosol. Guanosine-3',5'-bis(diphosphate) 3'-pyrophosphohydrolase (EC 3.1.7.2), encoded by osp:Odosp_0861 or osp:Odosp_2147.
- ATP + AMP + H+ ⇌ 2 ADP in the cytosol. Adenylokinase (EC 2.7.4.3), encoded by osp:Odosp_0881.
- Urate + NADH + O2 + H+ → 5-Hydroxyisourate + H2O + NAD in the cytosol. Urate,Nadh:Oxygen Oxidoreductase (5-Hydroxyisourate Forming) (EC 1.14.13.113), encoded by kgy:EHF36_08190.
- Guanine + deoxyribose-1-phosphate → Phosphate + Deoxyguanosine in the cytosol. Deoxyguanosine:orthophosphate ribosyltransferase (EC 2.4.2.1, 2.4.2.4), encoded by osp:Odosp_3101.
- H2O + H+ + Guanine → NH3 + XAN in the cytosol. Guanine Deaminase (EC 3.5.4.3), encoded by osp:Odosp_0472.
- XAN + PRPP → XMP + PPi + H+ in the cytosol. Xmp:Pyrophosphate Phosphoribosyltransferase (EC 2.4.2.22, 2.4.2.8), encoded by osp:Odosp_2093 or lor:AYI71_05235.
- H2O + AMP → Phosphate + Adenosine in the cytosol. 5'-Nucleotidase (EC 3.1.3.5), encoded by osp:Odosp_3380 or ibu:IB211_02952c or osp:Odosp_1235.
- H2O + dAMP → Phosphate + Deoxyadenosine in the cytosol. 2'-Deoxyadenosine 5'-monophosphate phosphohydrolase (EC 3.1.3.5), encoded by osp:Odosp_3380 or ibu:IB211_02952c or osp:Odosp_1235.
- ADPribose + H2O → AMP + 2 H+ + ribose-5-phosphate in the cytosol. Adp-Ribose Pyrophosphatase (EC 3.6.1.-, 3.6.1.13, 3.6.1.21), encoded by bcac:CGC64_17095.
- ATP + APS → Sulfate + H+ + AppppA in the cytosol. APS:ATP adenylyltransferase (EC 2.7.7.53), encoded by mdu:MDUV_43190.
- AppppA + H2O ⇌ ATP + AMP + H+ in the cytosol. P1,P4-Bis(5'-Adenosyl)-Tetraphosphate Adenylohydrolase (EC 3.6.1.17, 3.6.1.61), encoded by bts:Btus_1250.
- ATP + ADP → Phosphate + H+ + AppppA in the cytosol. ADP:ATP adenylyltransferase (EC 2.7.7.53), encoded by mdu:MDUV_43190.
- ADP + 2 H+ + Carbamoylphosphate → ATP + CO2 + NH3 in the cytosol. ATP:carbamate phosphotransferase (EC 2.7.2.2), encoded by osp:Odosp_1845.
- 5'-Phosphoribosyl-4-carboxy-5-aminoimidazole → 5-phosphoribosyl-5-carboxyaminoimidazole + H+ in the cytosol. 5-carboxyamino-1-(5-phospho-D-ribosyl)imidazole carboxymutase (EC 5.4.99.18), encoded by osp:Odosp_2092.